One subsystem of EMBL GEMs Helicobacter bilis AAQJH, a genome-scale metabolic model of Helicobacter bilis AAQJH: 6 reactions and 2 genes.
The model file names no subsystems; reactions are grouped by the subsystem or pathway that their identifiers have in BiGG, VMH, KEGG or MetaCyc, so a group may be only a fragment of its pathway.

reaction | equation | compartment | EC | gene rule | PMID
Lysine oxygenase | L-Lysine + O2 -> CO2 + H+ + H2O + 5-Aminopentanamide | cytosol | 1.13.12.2 | - | -
APENTAMAH | H2O + 5-Aminopentanamide -> 5-Aminopentanoate + Ammonia | cytosol | 3.5.1.30 | - | -
5-aminopentanoate:2-oxoglutarate aminotransferase | 2-Oxoglutarate + 5-Aminopentanoate <-> L-Glutamate + 5-Oxopentanoate | cytosol | 2.6.1.48 | - | -
Glutarate-semialdehyde:NAD+ oxidoreductase | H2O + NAD+ + 5-Oxopentanoate -> 2 H+ + NADH + Glutarate | cytosol | 1.2.1.20 | WP_077388445.1 | -
Glutaryl-CoA synthetase | ATP + CoA + Glutarate -> ADP + Phosphate + Glutaryl-CoA | cytosol | 6.2.1.6 | sucD [WP_004087015_1] | -
Glutaryl-CoA dehydrogenase (citosol) | FAD + H+ + Glutaryl-CoA -> Crotonoyl-CoA + CO2 + FADH2 | cytosol | 1.3.99.7 | - | -

Genes: sucD, WP_077388445.1

Subsystem: Lysine metabolism